A KEGG organism pathway
Organism: Takifugu flavidus (sansaifugu) (Eukaryotes > Animals > Fishes > other Teleostei)
The steps and any description are KEGG's general ones. This genome's genes are matched to them by orthology.

## Reaction sequence 1
Step 1: L-Tryptophan => L-Formylkynurenine. L-Tryptophan + Oxygen <=> L-Formylkynurenine (R00678, EC 1.13.11.11, 1.13.11.52). Catalysed by tryptophan 2,3-dioxygenase: tdo2a (130530830); indoleamine 2,3-dioxygenase: ido1 (130526345).
Step 2: L-Formylkynurenine => L-Kynurenine. L-Formylkynurenine + H2O <=> Formate + L-Kynurenine (R01959, EC 3.5.1.9). Catalysed by arylformamidase: afmid (130527976).
Step 3: L-Kynurenine => 3-Hydroxy-L-kynurenine. L-Kynurenine + Oxygen + NADPH + H+ <=> 3-Hydroxy-L-kynurenine + NADP+ + H2O (R01960, EC 1.14.13.9). Catalysed by kynurenine 3-monooxygenase: 130534202.
Step 4: 3-Hydroxy-L-kynurenine => 3-Hydroxyanthranilate. 3-Hydroxy-L-kynurenine + H2O <=> 3-Hydroxyanthranilate + L-Alanine (R02668, EC 3.7.1.3). Catalysed by kynureninase: kynu (130523175).
Step 5: 3-Hydroxyanthranilate => 2-Amino-3-carboxymuconate semialdehyde. 3-Hydroxyanthranilate + Oxygen <=> 2-Amino-3-carboxymuconate semialdehyde (R02665, EC 1.13.11.6). Catalysed by 3-hydroxyanthranilate 3,4-dioxygenase: haao (130534221).
Step 6: 2-Amino-3-carboxymuconate semialdehyde => Quinolinate. Quinolinate + H2O <=> 2-Amino-3-carboxymuconate semialdehyde (R04293). Non-enzymatic.
Step 7: Quinolinate => Nicotinate D-ribonucleotide. Nicotinate D-ribonucleotide + Diphosphate + CO2 <=> Quinolinate + 5-Phospho-alpha-D-ribose 1-diphosphate (R03348, EC 2.4.2.19). Catalysed by nicotinate-nucleotide pyrophosphorylase (carboxylating): 130527332.
Step 8: Nicotinate D-ribonucleotide => Deamino-NAD+. ATP + Nicotinate D-ribonucleotide <=> Diphosphate + Deamino-NAD+ (R03005, EC 2.7.7.1, 2.7.7.18). Catalysed by nicotinamide mononucleotide adenylyltransferase: nmnat1 (130529488), nmnat2 (130538340), nmnat3 (130539063).
Step 9: Deamino-NAD+ => NAD+. ATP + Deamino-NAD+ + L-Glutamine + H2O <=> AMP + Diphosphate + NAD+ + L-Glutamate (R00257, EC 6.3.5.1). Catalysed by NAD+ synthase (glutamine-hydrolysing): nadsyn1 (130518115).

## Reaction sequence 2 (genes listed for only part of it)
Step 1: 4-Hydroxybenzoate + all-trans-Polyprenyl diphosphate => 4-Hydroxy-3-polyprenylbenzoate. all-trans-Polyprenyl diphosphate + 4-Hydroxybenzoate <=> 4-Hydroxy-3-polyprenylbenzoate + Diphosphate (R05000, EC 2.5.1.39). Catalysed by 4-hydroxybenzoate polyprenyltransferase: coq2 (130526140).
Step 2: 4-Hydroxy-3-polyprenylbenzoate => 3,4-Dihydroxy-5-polyprenylbenzoate. 4-Hydroxy-3-polyprenylbenzoate + 2 Reduced [2Fe-2S] ferredoxin + Oxygen + 2 H+ <=> 3,4-Dihydroxy-5-polyprenylbenzoate + 2 Oxidized [2Fe-2S] ferredoxin + H2O (R08770, EC 1.14.15.45). Catalysed by 4-hydroxy-3-polyprenylbenzoate 5-hydroxylase / 2-methoxy-6-polyprenylphenol 4-hydroxylase: coq6 (130540226).
Step 3: 3,4-Dihydroxy-5-polyprenylbenzoate => 3-Methoxy-4-hydroxy-5-polyprenylbenzoate. 3,4-Dihydroxy-5-polyprenylbenzoate + S-Adenosyl-L-methionine <=> 3-Methoxy-4-hydroxy-5-polyprenylbenzoate + S-Adenosyl-L-homocysteine (R08771, EC 2.1.1.114). Catalysed by polyprenyldihydroxybenzoate methyltransferase / 3-demethylubiquinol 3-O-methyltransferase: coq3 (130531977).
Step 4: 3-Methoxy-4-hydroxy-5-polyprenylbenzoate => 2-Polyprenyl-6-methoxyphenol. 3-Methoxy-4-hydroxy-5-polyprenylbenzoate <=> 2-Polyprenyl-6-methoxyphenol + CO2 (R08772, EC 4.1.1.130). Catalysed by 4-hydroxy-3-methoxy-5-polyprenylbenzoate decarboxylase: coq4 (130517742).
Step 5: 2-Polyprenyl-6-methoxyphenol => 2-Methoxy-6-all-trans-polyprenyl-1,4-benzoquinol. 2-Polyprenyl-6-methoxyphenol + 2 Reduced [2Fe-2S] ferredoxin + Oxygen + 2 H+ <=> 2-Methoxy-6-all-trans-polyprenyl-1,4-benzoquinol + 2 Oxidized [2Fe-2S] ferredoxin + H2O (R13426, EC 1.14.15.46). Catalysed by 4-hydroxy-3-polyprenylbenzoate 5-hydroxylase / 2-methoxy-6-polyprenylphenol 4-hydroxylase: coq6.
Step 6: 2-Methoxy-6-all-trans-polyprenyl-1,4-benzoquinol => 5-Methoxy-2-methyl-3-(all-trans-polyprenyl)benzene-1,4-diol. S-Adenosyl-L-methionine + 2-Methoxy-6-all-trans-polyprenyl-1,4-benzoquinol <=> S-Adenosyl-L-homocysteine + 5-Methoxy-2-methyl-3-(all-trans-polyprenyl)benzene-1,4-diol (R09737, EC 2.1.1.201). Catalysed by 2-methoxy-6-polyprenyl-1,4-benzoquinol methylase: coq5 (130525724).
Step 7: 5-Methoxy-2-methyl-3-(all-trans-polyprenyl)benzene-1,4-diol => 2-Polyprenyl-3-methyl-6-methoxy-1,4-benzoquinone. Reaction R13456. No gene is listed for this step.
Step 8: 2-Polyprenyl-3-methyl-6-methoxy-1,4-benzoquinone => 2-Polyprenyl-3-methyl-5-hydroxy-6-methoxy-1,4-benzoquinone. 2-Polyprenyl-3-methyl-6-methoxy-1,4-benzoquinone + NADH + Oxygen <=> 2-Polyprenyl-3-methyl-5-hydroxy-6-methoxy-1,4-benzoquinone + NAD+ + H2O (R13408, EC 1.14.13.253). Catalysed by 3-demethoxyubiquinone 3-hydroxylase (NADH): coq7 (130527669).
Step 9: 2-Polyprenyl-3-methyl-5-hydroxy-6-methoxy-1,4-benzoquinone => Ubiquinone. 2-Polyprenyl-3-methyl-5-hydroxy-6-methoxy-1,4-benzoquinone + S-Adenosyl-L-methionine <=> Ubiquinone + S-Adenosyl-L-homocysteine (R08781, EC 2.1.1.64). Catalysed by polyprenyldihydroxybenzoate methyltransferase / 3-demethylubiquinol 3-O-methyltransferase: coq3.

## Reaction sequence 3
Step 1: IMP => N6-(1,2-Dicarboxyethyl)-AMP. GTP + IMP + L-Aspartate <=> GDP + Orthophosphate + N6-(1,2-Dicarboxyethyl)-AMP (R01135, EC 6.3.4.4). Catalysed by adenylosuccinate synthase: adss1 (130513173), adss2 (130534107), adss2l (130538085).
Step 2: N6-(1,2-Dicarboxyethyl)-AMP => AMP. N6-(1,2-Dicarboxyethyl)-AMP <=> Fumarate + AMP (R01083, EC 4.3.2.2). Catalysed by adenylosuccinate lyase: adsl (130514371).
Step 3: AMP => ADP. ATP + AMP <=> 2 ADP (R00127, EC 2.7.4.3). Catalysed by adenylate kinase: 130515998, ak1 (130516986), ak2 (130518771), ak8 (130525894), ak4 (130529292), ak5 (130538766), ak7b (130540013); adenylate kinase: ak6 (130525809); adenylate/nucleoside-diphosphate kinase: 130515847, 130516184, 130516548. Alternatively: Nucleoside triphosphate + AMP <=> NDP + ADP (R00333, EC 2.7.4.10). Catalysed by nucleoside-triphosphate--adenylate kinase: ak3 (130517296).
Step 4: ADP => ATP. ATP + NDP <=> ADP + Nucleoside triphosphate (R00331, EC 2.7.4.6). Catalysed by nucleoside-diphosphate kinase: nme4 (130514688), 130515119, nme3 (130515154), nme6 (130515678), 130517341; adenylate/nucleoside-diphosphate kinase: 130515847, 130516184, 130516548.

## Reaction sequence 4
Step 1: UMP <=> UDP. ATP + UMP <=> ADP + UDP (R00158, EC 2.7.4.14). Catalysed by UMP-CMP kinase: cmpk1 (130539241); UMP-CMP kinase 2, mitochondrial: cmpk2 (130539728).
Step 2: UDP <=> UTP. ATP + UDP <=> ADP + UTP (R00156, EC 2.7.4.6). Catalysed by nucleoside-diphosphate kinase: nme4, 130515119, nme3, nme6, 130517341; adenylate/nucleoside-diphosphate kinase: 130515847, 130516184, 130516548.
Step 3: UTP => CTP. ATP + UTP + Ammonia <=> ADP + Orthophosphate + CTP (R00571, EC 6.3.4.2). Catalysed by CTP synthase: ctps1a (130518061), 130519716. Alternatively: ATP + UTP + L-Glutamine + H2O <=> ADP + Orthophosphate + CTP + L-Glutamate (R00573, EC 6.3.4.2). Catalysed by CTP synthase: ctps1a, 130519716.
Step 4: CTP <=> CDP. ATP + CDP <=> ADP + CTP (R00570, EC 2.7.4.6). Catalysed by nucleoside-diphosphate kinase: nme4, 130515119, nme3, nme6, 130517341; adenylate/nucleoside-diphosphate kinase: 130515847, 130516184, 130516548.

## Reaction sequence 5
Step 1: Tetrahydrofolate => 5,10-Methylenetetrahydrofolate. 5,10-Methylenetetrahydrofolate + Glycine + H2O <=> Tetrahydrofolate + L-Serine (R00945, EC 2.1.2.1). Catalysed by glycine hydroxymethyltransferase: shmt1 (130514844), shmt2 (130524374), 130530175.
Step 2: 5,10-Methylenetetrahydrofolate <=> 5,10-Methenyltetrahydrofolate. 5,10-Methylenetetrahydrofolate + NADP+ <=> 5,10-Methenyltetrahydrofolate + NADPH (R01220, EC 1.5.1.5). Catalysed by methylenetetrahydrofolate dehydrogenase (NADP+) / methenyltetrahydrofolate cyclohydrolase / formyltetrahydrofolate synthetase: mthfd1b (130513290). Alternatively: 5,10-Methylenetetrahydrofolate + NAD+ <=> 5,10-Methenyltetrahydrofolate + NADH (R01218, EC 1.5.1.15). Catalysed by methylenetetrahydrofolate dehydrogenase(NAD+) / 5,10-methenyltetrahydrofolate cyclohydrolase: mthfd2 (130525627), 130525835.
Step 3: 5,10-Methenyltetrahydrofolate <=> 10-Formyltetrahydrofolate. 5,10-Methenyltetrahydrofolate + H2O <=> 10-Formyltetrahydrofolate + H+ (R01655, EC 3.5.4.9). Catalysed by methylenetetrahydrofolate dehydrogenase (NADP+) / methenyltetrahydrofolate cyclohydrolase / formyltetrahydrofolate synthetase: mthfd1b; methylenetetrahydrofolate dehydrogenase(NAD+) / 5,10-methenyltetrahydrofolate cyclohydrolase: mthfd2, 130525835.
Step 4: 10-Formyltetrahydrofolate => Tetrahydrofolate. Tetrahydrofolate + Formate + ATP <=> ADP + Orthophosphate + 10-Formyltetrahydrofolate (R00943, EC 6.3.4.3). Catalysed by methylenetetrahydrofolate dehydrogenase (NADP+) / methenyltetrahydrofolate cyclohydrolase / formyltetrahydrofolate synthetase: mthfd1b; monofunctional C1-tetrahydrofolate synthase, mitochondrial: mthfd1l (130515796).

## Reaction sequence 6
Step 1: Pantothenate => D-4'-Phosphopantothenate. ATP + Pantothenate <=> ADP + D-4'-Phosphopantothenate (R03018, EC 2.7.1.33). Catalysed by type II pantothenate kinase: 130533798, pank2 (130539720).
Step 2: D-4'-Phosphopantothenate => (R)-4'-Phosphopantothenoyl-L-cysteine. ATP + D-4'-Phosphopantothenate + L-Cysteine <=> AMP + Diphosphate + (R)-4'-Phosphopantothenoyl-L-cysteine (R04230, EC 6.3.2.51). Catalysed by phosphopantothenate---cysteine ligase (ATP): ppcs (130524002).
Step 3: (R)-4'-Phosphopantothenoyl-L-cysteine => Pantetheine 4'-phosphate. (R)-4'-Phosphopantothenoyl-L-cysteine <=> Pantetheine 4'-phosphate + CO2 (R03269, EC 4.1.1.36). Catalysed by phosphopantothenoylcysteine decarboxylase: ppcdc (130535839).
Step 4: Pantetheine 4'-phosphate => Dephospho-CoA. ATP + Pantetheine 4'-phosphate <=> Diphosphate + Dephospho-CoA (R03035, EC 2.7.7.3). Catalysed by phosphopantetheine adenylyltransferase / dephospho-CoA kinase: coasy (130521765).
Step 5: Dephospho-CoA => CoA. ATP + Dephospho-CoA <=> ADP + CoA (R00130, EC 2.7.1.24). Catalysed by dephospho-CoA kinase: dcakd (130531241); phosphopantetheine adenylyltransferase / dephospho-CoA kinase: coasy.

## Reaction sequence 7
Step 1: GTP => (8S)-3',8-Cyclo-7,8-dihydroguanosine 5'-triphosphate. GTP + S-Adenosyl-L-methionine + Reduced acceptor <=> (8S)-3',8-Cyclo-7,8-dihydroguanosine 5'-triphosphate + 5'-Deoxyadenosine + L-Methionine + Acceptor (R09394, EC 4.1.99.22). Catalysed by GTP 3',8-cyclase / cyclic pyranopterin monophosphate synthase: mocs1 (130540260).
Step 2: (8S)-3',8-Cyclo-7,8-dihydroguanosine 5'-triphosphate => Precursor Z. (8S)-3',8-Cyclo-7,8-dihydroguanosine 5'-triphosphate + H2O <=> Precursor Z + Diphosphate (R11372, EC 4.6.1.17). Catalysed by GTP 3',8-cyclase / cyclic pyranopterin monophosphate synthase: mocs1.
Step 3: Precursor Z => Molybdopterin. Precursor Z + 2 Thiocarboxy-[sulfur-carrier protein] <=> Molybdopterin + 2 Sulfur-carrier protein (R09395, EC 2.8.1.12). Catalysed by molybdopterin synthase catalytic subunit: 130517580.
Step 4: Molybdopterin => Adenylated molybdopterin. ATP + Molybdopterin <=> Diphosphate + Adenylated molybdopterin (R09726, EC 2.7.7.75). Catalysed by gephyrin: gphnb (130515935), 130539650.
Step 5: Adenylated molybdopterin => Molybdoenzyme molybdenum cofactor. Adenylated molybdopterin + Molybdate <=> Molybdoenzyme molybdenum cofactor + AMP + H2O (R09735, EC 2.10.1.1). Catalysed by gephyrin: gphnb, 130539650.

## Reaction sequence 8
Step 1: Octanoyl-[acp] => [Glycine cleavage system H]-N6-octanoyl-L-lysine. Octanoyl-[acp] + Glycine cleavage system H <=> [Glycine cleavage system H]-N6-octanoyl-L-lysine + Acyl-carrier protein (R12428, EC 2.3.1.181). Catalysed by lipoyl(octanoyl) transferase 2: lipt2 (130534461).
Step 2: [Glycine cleavage system H]-N6-octanoyl-L-lysine => Dihydrolipoylprotein. [Glycine cleavage system H]-N6-octanoyl-L-lysine + [Fe-S] cluster scaffold protein carrying a [4Fe-4S]2+ cluster + 2 S-Adenosyl-L-methionine + 2 Reduced [2Fe-2S] ferredoxin + 8 H+ <=> Dihydrolipoylprotein + [Fe-S] cluster scaffold protein + 2 Hydrogen sulfide + 4 Fe2+ + 2 L-Methionine + 2 5'-Deoxyadenosine + 2 Oxidized [2Fe-2S] ferredoxin (R12424, EC 2.8.1.8). Catalysed by lipoyl synthase: lias (130526974).
Step 3: Dihydrolipoylprotein => Enzyme N6-(dihydrolipoyl)lysine. Dihydrolipoylprotein + Lipoyl-carrier protein E2 <=> Glycine cleavage system H + Enzyme N6-(dihydrolipoyl)lysine (R12432, EC 2.3.1.204). Catalysed by lipoyltransferase 1: lipt1 (130522638).

## Reaction sequence 9
Step 1: L-Glutamate => gamma-L-Glutamyl-L-cysteine. ATP + L-Glutamate + L-Cysteine <=> ADP + Orthophosphate + gamma-L-Glutamyl-L-cysteine (R00894, EC 6.3.2.2). Catalysed by glutamate---cysteine ligase catalytic subunit: gclc (130533676); glutamate---cysteine ligase regulatory subunit: gclm (130529198).
Step 2: gamma-L-Glutamyl-L-cysteine => Glutathione. ATP + gamma-L-Glutamyl-L-cysteine + Glycine <=> ADP + Orthophosphate + Glutathione (R00497, EC 6.3.2.3). Catalysed by glutathione synthase: 130520878, 130529814.

## Reaction sequence 10 (genes listed for only part of it)
Step 1: L-Glutamate => L-Glutamyl-tRNA(Glu). tRNA(Glu) + L-Glutamate + ATP <=> L-Glutamyl-tRNA(Glu) + Diphosphate + AMP (R05578, EC 6.1.1.17). Catalysed by glutamyl-tRNA synthetase: ears2 (130526846); bifunctional glutamyl/prolyl-tRNA synthetase: eprs1 (130517743).
Step 2: L-Glutamyl-tRNA(Glu) => (S)-4-Amino-5-oxopentanoate. Reaction R04109. No gene is listed for this step.
Step 3: (S)-4-Amino-5-oxopentanoate => 5-Aminolevulinate. Reaction R02272. No gene is listed for this step.
Step 4: 5-Aminolevulinate => Porphobilinogen. 2 5-Aminolevulinate <=> Porphobilinogen + 2 H2O (R00036, EC 4.2.1.24). Catalysed by porphobilinogen synthase: alad (130517716).
Step 5: Porphobilinogen => Hydroxymethylbilane. 4 Porphobilinogen + H2O <=> Hydroxymethylbilane + 4 Ammonia (R00084, EC 2.5.1.61). Catalysed by hydroxymethylbilane synthase: 130534938.
Step 6: Hydroxymethylbilane => Uroporphyrinogen III. Reaction R03165. No gene is listed for this step.
Step 7: Uroporphyrinogen III => Coproporphyrinogen III. Uroporphyrinogen III <=> Coproporphyrinogen III + 4 CO2 (R03197, EC 4.1.1.37). Catalysed by uroporphyrinogen decarboxylase: urod (130539104).
Step 8: Coproporphyrinogen III => Protoporphyrinogen IX. Coproporphyrinogen III + Oxygen <=> Protoporphyrinogen IX + 2 CO2 + 2 H2O (R03220, EC 1.3.3.3). Catalysed by coproporphyrinogen III oxidase: cpox (130528202).
Step 9: Protoporphyrinogen IX => Protoporphyrin. Protoporphyrinogen IX + 3 Oxygen <=> Protoporphyrin + 3 Hydrogen peroxide (R03222, EC 1.3.3.4). Catalysed by protoporphyrinogen/coproporphyrinogen III oxidase: ppox (130532004).
Step 10: Protoporphyrin => Heme. Protoporphyrin + Fe2+ <=> Heme + 2 H+ (R00310, EC 4.98.1.1). Catalysed by protoporphyrin/coproporphyrin ferrochelatase: fech (130516824).

## Reaction sequence 11 (genes listed for only part of it)
Step 1: D-Glucose 1-phosphate => UDP-glucose. UTP + D-Glucose 1-phosphate <=> Diphosphate + UDP-glucose (R00289, EC 2.7.7.9). Catalysed by UTP--glucose-1-phosphate uridylyltransferase: ugp2a (130527456), ugp2b (130533757).
Step 2: UDP-glucose => UDP-glucuronate. UDP-glucose + H2O + 2 NAD+ <=> UDP-glucuronate + 2 NADH + 2 H+ (R00286, EC 1.1.1.22). Catalysed by UDPglucose 6-dehydrogenase: ugdh (130526973).
Step 3: UDP-glucuronate => beta-D-Glucuronoside. UDP-glucuronate + ROH <=> UDP + beta-D-Glucuronoside (R01383, EC 2.4.1.17). Catalysed by glucuronosyltransferase: 130517841, 130521716, 130521717, 130521718, 130521721, 130521728, ugt5g1 (130522527), 130525948, 130525949, 130526278, 130526279, 130526281, 130526282, 130526754, 130534956, 130535858, ugt5d1 (130537945), 130538722, 130538850, 130538851.
Step 4: beta-D-Glucuronoside => D-Glucuronate. H2O + beta-D-Glucuronoside <=> D-Glucuronate + Alcohol (R01478, EC 3.2.1.31). Catalysed by beta-glucuronidase: gusb (130537998).
Step 5: D-Glucuronate => L-Gulonate. L-Gulonate + NADP+ <=> D-Glucuronate + NADPH + H+ (R01481, EC 1.1.1.2). Catalysed by alcohol dehydrogenase (NADP+): akr1a1a (130526479), akr1a1b (130528434).
Step 6: L-Gulonate => L-Gulono-1,4-lactone. L-Gulono-1,4-lactone + H2O <=> L-Gulonate (R02933, EC 3.1.1.17). Catalysed by gluconolactonase: rgn (130522459).
Step 7: L-Gulono-1,4-lactone => Ascorbate. Reaction R03184 then R00647 or R10053. No gene is listed for this step.

## Reaction sequence 12
Step 1: L-Glutamine => Carbamoyl phosphate. 2 ATP + L-Glutamine + HCO3- + H2O <=> 2 ADP + Orthophosphate + L-Glutamate + Carbamoyl phosphate (R00575, EC 6.3.5.5). Catalysed by carbamoyl-phosphate synthase / aspartate carbamoyltransferase / dihydroorotase: cad (130516171).
Step 2: Carbamoyl phosphate => N-Carbamoyl-L-aspartate. Carbamoyl phosphate + L-Aspartate <=> Orthophosphate + N-Carbamoyl-L-aspartate (R01397, EC 2.1.3.2). Catalysed by carbamoyl-phosphate synthase / aspartate carbamoyltransferase / dihydroorotase: cad.
Step 3: N-Carbamoyl-L-aspartate => (S)-Dihydroorotate. (S)-Dihydroorotate + H2O <=> N-Carbamoyl-L-aspartate (R01993, EC 3.5.2.3). Catalysed by carbamoyl-phosphate synthase / aspartate carbamoyltransferase / dihydroorotase: cad.
Step 4: (S)-Dihydroorotate => Orotate. (S)-Dihydroorotate + Quinone <=> Orotate + Hydroquinone (R01868, EC 1.3.5.2). Catalysed by dihydroorotate dehydrogenase: dhodh (130521641).
Step 5: Orotate + 5-Phospho-alpha-D-ribose 1-diphosphate => Orotidine 5'-phosphate. Orotidine 5'-phosphate + Diphosphate <=> Orotate + 5-Phospho-alpha-D-ribose 1-diphosphate (R01870, EC 2.4.2.10). Catalysed by uridine monophosphate synthetase: umps (130532547).
Step 6: Orotidine 5'-phosphate => UMP. Orotidine 5'-phosphate <=> UMP + CO2 (R00965, EC 4.1.1.23). Catalysed by uridine monophosphate synthetase: umps.

## Reaction sequence 13 (genes listed for only part of it)
Step 1: L-Aspartate => Iminoaspartate. L-Aspartate + NAD+ <=> Iminoaspartate + NADH + H+ (R07410, EC 1.4.1.21). Catalysed by aspartate dehydrogenase: aspdh (130514429). Alternatively: L-Aspartate + NADP+ <=> Iminoaspartate + NADPH + H+ (R07407, EC 1.4.1.21). Catalysed by aspartate dehydrogenase: aspdh.
Step 2: Iminoaspartate => Quinolinate. Reaction R04292. No gene is listed for this step.
Step 3: Quinolinate => Nicotinate D-ribonucleotide. Reaction R03348 (130527332), as in step 7 of reaction sequence 1.
Step 4: Nicotinate D-ribonucleotide => Deamino-NAD+. Reaction R03005 (nmnat1, nmnat2, nmnat3), as in step 8 of reaction sequence 1.
Step 5: Deamino-NAD+ => NAD+. Reaction R00257 (nadsyn1), as in step 9 of reaction sequence 1.

## Reaction sequence 14 (genes listed for only part of it)
Step 1: L-Glutamyl-tRNA(Glu) => (S)-4-Amino-5-oxopentanoate. Reaction R04109. No gene is listed for this step.
Step 2: (S)-4-Amino-5-oxopentanoate => 5-Aminolevulinate. Reaction R02272. No gene is listed for this step.
Step 3: 5-Aminolevulinate => Porphobilinogen. Reaction R00036 (alad), as in step 4 of reaction sequence 10.
Step 4: Porphobilinogen => Hydroxymethylbilane. Reaction R00084 (130534938), as in step 5 of reaction sequence 10.
Step 5: Hydroxymethylbilane => Uroporphyrinogen III. Reaction R03165. No gene is listed for this step.
Step 6: Uroporphyrinogen III => Coproporphyrinogen III. Reaction R03197 (urod), as in step 7 of reaction sequence 10.
Step 7: Coproporphyrinogen III => Coproporphyrin III. Coproporphyrinogen III + 3 Oxygen <=> Coproporphyrin III + 3 Hydrogen peroxide (R04178, EC 1.3.3.15). Catalysed by protoporphyrinogen/coproporphyrinogen III oxidase: ppox.
Step 8: Coproporphyrin III => Fe-coproporphyrin III. Fe-coproporphyrin III + 2 H+ <=> Coproporphyrin III + Fe2+ (R11329, EC 4.99.1.9). Catalysed by protoporphyrin/coproporphyrin ferrochelatase: fech.
Step 9: Fe-coproporphyrin III => Heme. Reaction R11522. No gene is listed for this step.

## Reaction sequence 15
Step 1: Octanoyl-[acp] => [Lipoyl-carrier protein E2]-N6-octanoyl-L-lysine. Octanoyl-[acp] + Lipoyl-carrier protein E2 <=> [Lipoyl-carrier protein E2]-N6-octanoyl-L-lysine + Acyl-carrier protein (R12427, EC 2.3.1.181). Catalysed by lipoyltransferase 1: lipt1.
Step 2: [Lipoyl-carrier protein E2]-N6-octanoyl-L-lysine => Enzyme N6-(dihydrolipoyl)lysine. [Lipoyl-carrier protein E2]-N6-octanoyl-L-lysine + [Fe-S] cluster scaffold protein carrying a [4Fe-4S]2+ cluster + 2 S-Adenosyl-L-methionine + 2 Reduced [2Fe-2S] ferredoxin + 8 H+ <=> Enzyme N6-(dihydrolipoyl)lysine + [Fe-S] cluster scaffold protein + 2 Hydrogen sulfide + 4 Fe2+ + 2 L-Methionine + 2 5'-Deoxyadenosine + 2 Oxidized [2Fe-2S] ferredoxin (R12423, EC 2.8.1.8). Catalysed by lipoyl synthase: lias.
Step 3: From the substrate of step 1: Octanoyl-[acp] => [Glycine cleavage system H]-N6-octanoyl-L-lysine. Reaction R12428 (lipt2), as in step 1 of reaction sequence 8.
Step 4: [Glycine cleavage system H]-N6-octanoyl-L-lysine => Dihydrolipoylprotein. Reaction R12424 (lias), as in step 2 of reaction sequence 8.

## Further reactions
  Malonyl-[acp] methyl ester => 3-Ketoglutaryl-[acp] methyl ester. Malonyl-[acp] methyl ester + Malonyl-[acyl-carrier protein] <=> 3-Ketoglutaryl-[acp] methyl ester + CO2 + Acyl-carrier protein (R10115, EC 2.3.1.179). Catalysed by 3-oxoacyl-[acyl-carrier-protein] synthase II: oxsm (130518440).
  Glutaryl-[acp] methyl ester => 3-Ketopimeloyl-[acp] methyl ester. Glutaryl-[acp] methyl ester + Malonyl-[acyl-carrier protein] <=> 3-Ketopimeloyl-[acp] methyl ester + CO2 + Acyl-carrier protein (R10119, EC 2.3.1.179). Catalysed by 3-oxoacyl-[acyl-carrier-protein] synthase II: oxsm.
  Riboflavin => FMN. ATP + Riboflavin <=> ADP + FMN (R00549, EC 2.7.1.26). Catalysed by riboflavin kinase: rfk (130525565).
  FMN => FAD. ATP + FMN <=> Diphosphate + FAD (R00161, EC 2.7.7.2). Catalysed by FAD synthetase: flad1 (130532819).
  5-Methoxy-2-methyl-3-(all-trans-polyprenyl)benzene-1,4-diol => 3-Demethylubiquinol. 5-Methoxy-2-methyl-3-(all-trans-polyprenyl)benzene-1,4-diol + Reduced acceptor + Oxygen <=> 3-Demethylubiquinol + Acceptor + H2O (R12067, EC 1.14.99.60). Catalysed by 3-demethoxyubiquinol 3-hydroxylase: coq7.
  Cob(II)yrinate a,c diamide => Adenosyl cobyrinate a,c diamide. 2 ATP + 2 Cob(II)yrinate a,c diamide + [Reduced NADPH---hemoprotein reductase] <=> 2 Triphosphate + 2 Adenosyl cobyrinate a,c diamide + [Oxidized NADPH---hemoprotein reductase] (R12184, EC 2.5.1.17). Catalysed by cob(I)alamin adenosyltransferase: mmab (130525639).
  D-Fructose 6-phosphate => D-Mannose 6-phosphate. D-Mannose 6-phosphate <=> D-Fructose 6-phosphate (R00772, EC 5.3.1.8). Catalysed by mannose-6-phosphate isomerase: mpi (130536777).
  D-Mannose 6-phosphate <=> D-Mannose 1-phosphate (R01818, EC 5.4.2.8). Catalysed by phosphomannomutase: pmm1 (130515074), 130528039, 130528041.
  D-Mannose 1-phosphate => GDP-mannose. GTP + D-Mannose 1-phosphate <=> Diphosphate + GDP-mannose (R00885, EC 2.7.7.13). Catalysed by mannose-1-phosphate guanylyltransferase: gmppb (130524471), gmppaa (130529984).
  Glycine => 5-Aminolevulinate. Succinyl-CoA + Glycine <=> 5-Aminolevulinate + CoA + CO2 (R00830, EC 2.3.1.37). Catalysed by 5-aminolevulinate synthase: alas1 (130523933), 130529842, alas2 (130530625).
  Dihydropteroate => Dihydrofolate. ATP + Dihydropteroate + L-Glutamate <=> ADP + Orthophosphate + Dihydrofolate (R02237, EC 6.3.2.17). Catalysed by folylpolyglutamate synthase: fpgs (130516846).
  Dihydrofolate <=> Tetrahydrofolate. Tetrahydrofolate + NAD+ <=> Dihydrofolate + NADH + H+ (R00936, EC 1.5.1.3). Catalysed by dihydrofolate reductase: dhfr (130525235), zgc:153031 (130536295).
  Dihydrofolate <=> Tetrahydrofolate. Tetrahydrofolate + NADP+ <=> Dihydrofolate + NADPH + H+ (R00939, EC 1.5.1.3). Catalysed by dihydrofolate reductase: dhfr, zgc:153031.
  2-Oxo-3-hydroxy-4-phosphobutanoate <=> O-Phospho-4-hydroxy-L-threonine. O-Phospho-4-hydroxy-L-threonine + 2-Oxoglutarate <=> 2-Oxo-3-hydroxy-4-phosphobutanoate + L-Glutamate (R05085, EC 2.6.1.52). Catalysed by phosphoserine aminotransferase: psat1 (130525664).
  Pyridoxine phosphate => Pyridoxal phosphate. Pyridoxine phosphate + Oxygen <=> Hydrogen peroxide + Pyridoxal phosphate (R00278, EC 1.4.3.5). Catalysed by pyridoxamine 5'-phosphate oxidase: pnpo (130536416).
  Thiamin monophosphate => Thiamine. Thiamin monophosphate + H2O <=> Thiamine + Orthophosphate (R02135, EC 3.1.3.1). Catalysed by alkaline phosphatase: alpl (130524496), alpi.1 (130528566), 130528695, alp3 (130535498).
  Thiamine => Thiamin diphosphate. ATP + Thiamine <=> AMP + Thiamin diphosphate (R00619, EC 2.7.6.2). Catalysed by thiamine pyrophosphokinase: tpk1 (130513860).
  L-Valine <=> 3-Methyl-2-oxobutanoic acid. L-Valine + 2-Oxoglutarate <=> 3-Methyl-2-oxobutanoic acid + L-Glutamate (R01214, EC 2.6.1.42). Catalysed by branched-chain amino acid aminotransferase: bcat2 (130515538), bcat1 (130519332).
  3-Aminopropanal => beta-Alanine. 3-Aminopropanal + NAD+ + H2O <=> beta-Alanine + NADH + H+ (R00904, EC 1.2.1.3). Catalysed by aldehyde dehydrogenase (NAD+): aldh16a1 (130515064), 130533094, 130535159, 130535160, aldh3a2b (130537864).
  7,8-Dihydroneopterin 3'-triphosphate => 7,8-Dihydroneopterin. 7,8-Dihydroneopterin 3'-triphosphate + 3 H2O <=> 7,8-Dihydroneopterin + 3 Orthophosphate (R04620, EC 3.1.3.1). Catalysed by alkaline phosphatase: alpl, alpi.1, 130528695, alp3.
  Phylloquinol => Vitamin K1 epoxide. Gla protein + Vitamin K1 epoxide + H2O <=> Gla protein precursor + Phylloquinol + CO2 + Oxygen (R05144, EC 4.1.1.90). Catalysed by vitamin K-dependent gamma-carboxylase: ggcx (130516896).
  Vitamin K1 epoxide => Phylloquinone. Phylloquinone + Oxidized dithiothreitol + H2O <=> Vitamin K1 epoxide + Dithiothreitol (R03511, EC 1.17.4.4). Catalysed by vitamin-K-epoxide reductase (warfarin-sensitive): vkorc1 (130522464), vkorc1l1 (130538001).
  Phylloquinone => Phylloquinol. Phylloquinone + NADH + H+ <=> Phylloquinol + NAD+ (R03816, EC 1.6.5.2). Catalysed by NAD(P)H dehydrogenase (quinone): nqo1 (130518892), 130535200.
  Heme => Heme O. Heme + H2O + trans,trans-Farnesyl diphosphate <=> Heme O + Diphosphate (R07411, EC 2.5.1.141). Catalysed by heme o synthase: cox10 (130539663).
  Heme O => Heme A. Heme O + H2O + 2 Acceptor <=> Heme A + 2 Reduced acceptor (R07412, EC 1.17.99.9). Catalysed by heme a synthase: cox15 (130533701).
  GTP => 7,8-Dihydroneopterin 3'-triphosphate. GTP + H2O <=> 7,8-Dihydroneopterin 3'-triphosphate + Formate (R00424, EC 3.5.4.16). Catalysed by GTP cyclohydrolase IA: gch1 (130521617), 130528704, gch2 (130531591).
  7,8-Dihydroneopterin 3'-triphosphate => 6-Pyruvoyltetrahydropterin. 7,8-Dihydroneopterin 3'-triphosphate <=> 6-Pyruvoyltetrahydropterin + Triphosphate (R04286, EC 4.2.3.12). Catalysed by 6-pyruvoyltetrahydropterin/6-carboxytetrahydropterin synthase: pts (130539312).
  6-Pyruvoyltetrahydropterin => Tetrahydrobiopterin. Tetrahydrobiopterin + 2 NADP+ <=> 6-Pyruvoyltetrahydropterin + 2 NADPH + 2 H+ (R08208, EC 1.1.1.153). Catalysed by sepiapterin reductase: 130517539, sprb (130525407).
  Menaquinol => 2,3-Epoxymenaquinone. 2,3-Epoxymenaquinone + Gla protein + H2O <=> Menaquinol + Gla protein precursor + CO2 + Oxygen (R09991, EC 4.1.1.90). Catalysed by vitamin K-dependent gamma-carboxylase: ggcx.
  2,3-Epoxymenaquinone => Menaquinone. 2,3-Epoxymenaquinone + Dithiothreitol <=> Menaquinone + Oxidized dithiothreitol + H2O (R09992, EC 1.17.4.4). Catalysed by vitamin-K-epoxide reductase (warfarin-sensitive): vkorc1, vkorc1l1.
  Menaquinone => Menaquinol. Menaquinone + H+ + NADH <=> Menaquinol + NAD+ (R02964, EC 1.6.5.2). Catalysed by NAD(P)H dehydrogenase (quinone): nqo1, 130535200.
  NAD+ => NADP+. ATP + NAD+ <=> ADP + NADP+ (R00104, EC 2.7.1.23). Catalysed by NAD+ kinase: nadk2 (130517536), nadka (130530187), nadkb (130539585).
  Dihydrofolate <=> Folate. Dihydrofolate + NAD+ <=> Folate + NADH + H+ (R02235, EC 1.5.1.3). Catalysed by dihydrofolate reductase: dhfr, zgc:153031.
  Folate => Tetrahydrofolate. Tetrahydrofolate + 2 NAD+ <=> Folate + 2 NADH + 2 H+ (R00937, EC 1.5.1.3). Catalysed by dihydrofolate reductase: dhfr, zgc:153031.
  Tetrahydrofolate <=> THF-L-glutamate. ATP + Tetrahydrofolate + L-Glutamate <=> ADP + Orthophosphate + THF-L-glutamate (R00942, EC 6.3.2.17). Catalysed by folylpolyglutamate synthase: fpgs.
  Folate => Tetrahydrofolate. Tetrahydrofolate + 2 NADP+ <=> Folate + 2 NADPH + 2 H+ (R00940, EC 1.5.1.3). Catalysed by dihydrofolate reductase: dhfr, zgc:153031.
  Dihydrofolate <=> Folate. Dihydrofolate + NADP+ <=> Folate + NADPH + H+ (R02236, EC 1.5.1.3). Catalysed by dihydrofolate reductase: dhfr, zgc:153031.
  Enzyme N6-(dihydrolipoyl)lysine <=> Enzyme N6-(lipoyl)lysine. Enzyme N6-(dihydrolipoyl)lysine + NAD+ <=> Enzyme N6-(lipoyl)lysine + NADH + H+ (R07618, EC 1.8.1.4). Catalysed by dihydrolipoyl dehydrogenase: dldh (130535778).
  beta-Carotene => Retinal. beta-Carotene + Oxygen <=> 2 Retinal (R00032, EC 1.13.11.63). Catalysed by beta-carotene 15,15'-dioxygenase: bco1 (130513399), bco1l (130522637).
  Pyridoxal <=> Pyridoxal phosphate. Pyridoxal phosphate + H2O <=> Pyridoxal + Orthophosphate (R00173, EC 3.1.3.74). Catalysed by pyridoxal phosphatase: pdxp (130526446); pyridoxal phosphate phosphatase PHOSPHO2: phospho2 (130521703).
  Pyridoxal <=> Pyridoxal phosphate. ATP + Pyridoxal <=> ADP + Pyridoxal phosphate (R00174, EC 2.7.1.35). Catalysed by pyridoxine kinase: pdxkb (130533467), 130540020.
  L-Methionine => S-Adenosyl-L-methionine. Orthophosphate + Diphosphate + S-Adenosyl-L-methionine <=> ATP + L-Methionine + H2O (R00177, EC 2.5.1.6). Catalysed by S-adenosylmethionine synthetase: mat2al (130516830), mat2aa (130517562), 130524993, mat2ab (130525621), mat1a (130533307), mat2b (130537508).
  Cob(I)alamin => Cobamide coenzyme. ATP + Cob(I)alamin <=> Triphosphate + Cobamide coenzyme (R01492, EC 2.5.1.17). Catalysed by cob(I)alamin adenosyltransferase: mmab.
  Pyridoxine <=> Pyridoxine phosphate. ATP + Pyridoxine <=> ADP + Pyridoxine phosphate (R01909, EC 2.7.1.35). Catalysed by pyridoxine kinase: pdxkb, 130540020.
  Pyridoxine <=> Pyridoxine phosphate. Pyridoxine + Orthophosphate <=> Pyridoxine phosphate + H2O (R01911, EC 3.1.3.74). Catalysed by pyridoxal phosphatase: pdxp; pyridoxal phosphate phosphatase PHOSPHO2: phospho2.
  Retinol <=> Retinal. Retinol + NAD+ <=> Retinal + NADH + H+ (R02124, EC 1.1.1.105). Catalysed by all-trans-retinol dehydrogenase (NAD+): 130539306.
  3-(4-Hydroxyphenyl)pyruvate => Homogentisate. 3-(4-Hydroxyphenyl)pyruvate + Oxygen <=> Homogentisate + CO2 (R02521, EC 1.13.11.27). Catalysed by 4-hydroxyphenylpyruvate dioxygenase: 130520522, 130537711, 130537712, 130537714, 130538054.
  L-Cysteine => [Enzyme]-S-sulfanylcysteine. [Enzyme]-cysteine + L-Cysteine <=> [Enzyme]-S-sulfanylcysteine + L-Alanine (R07460, EC 2.8.1.7). Catalysed by cysteine desulfurase: nfs1 (130523648).
  Retinol <=> Retinal. Retinol + NADP+ <=> Retinal + NADPH + H+ (R08379, EC 1.1.1.300). Catalysed by short-chain dehydrogenase/reductase 3: dhrs3b (130524543); retinol dehydrogenase 12: si:dkey-73n8.3 (130513857), zgc:112332 (130513858), rdh12l (130514216), crdhl (130532076), rdh12 (130539811); retinol dehydrogenase 13: 130525590.
  7,8-Dihydrobiopterin => Tetrahydrobiopterin. Tetrahydrobiopterin + NADP+ <=> 7,8-Dihydrobiopterin + NADPH + H+ (R11765, EC 1.5.1.3). Catalysed by dihydrofolate reductase: dhfr, zgc:153031.
  THF-polyglutamate <=> THF-polyglutamate. ATP + THF-polyglutamate(n) + L-Glutamate <=> ADP + Orthophosphate + THF-polyglutamate(n+1) (R04241, EC 6.3.2.17). Catalysed by folylpolyglutamate synthase: fpgs.
  THF-polyglutamate => Tetrahydrofolate. THF-polyglutamate + (n-1) H2O <=> Tetrahydrofolate + (n-1) L-Glutamate (R04242, EC 3.4.19.9). Catalysed by gamma-glutamyl hydrolase: ggh (130513766), gghl (130525553).

Name of this pathway: Biosynthesis of cofactors - Takifugu flavidus (sansaifugu)
KEGG pathway tfs01240
Class: Pathway map

## Modules complete in this genome
  Ubiquinone biosynthesis, eukaryotes, 4-hydroxybenzoate + polyprenyl-PP => ubiquinone (M00128)
  Adenine ribonucleotide biosynthesis, IMP => ADP,ATP (M00049)
  Pyrimidine ribonucleotide biosynthesis, UMP => UDP/UTP,CDP/CTP (M00052)
  C1-unit interconversion, eukaryotes (M00141)
  Glutathione biosynthesis, glutamate => glutathione (M00118)
  Coenzyme A biosynthesis, pantothenate => CoA (M00120)
  Tetrahydrobiopterin biosynthesis, GTP => BH4 (M00842)
  Lipoic acid biosynthesis, eukaryotes, octanoyl-ACP => dihydrolipoyl-H (M00882)
  Lipoic acid biosynthesis, animals and bacteria, octanoyl-ACP => dihydrolipoyl-H => dihydrolipoyl-E2 (M00883)
  Molybdenum cofactor biosynthesis, GTP => molybdenum cofactor (M00880)
  NAD biosynthesis, tryptophan => quinolinate => NAD (M00912)
